# Microbial metabolism in diverse environments - Streptococcus suis D9 (serotype 7)
KEGG pathway ssq01120
Organism: Streptococcus suis D9 (serotype 7) (Prokaryotes > Bacteria > Bacilli > Streptococcus)
The steps and any description are KEGG's general ones. This genome's genes are matched to them by orthology.
Class: Pathway map

Pentose phosphate pathway (Pentose phosphate cycle) (module M00004, complete in this genome)
1) beta-D-Glucose 6-phosphate <=> D-Glucono-1,5-lactone 6-phosphate. beta-D-Glucose 6-phosphate + NADP+ <=> D-Glucono-1,5-lactone 6-phosphate + NADPH + H+ (R02736, EC 1.1.1.363, 1.1.1.49). Catalysed by glucose-6-phosphate 1-dehydrogenase: zwf (SSUD9_1347). Alternatively: beta-D-Glucose 6-phosphate + NAD+ <=> D-Glucono-1,5-lactone 6-phosphate + NADH + H+ (R10907, EC 1.1.1.363). Catalysed by glucose-6-phosphate 1-dehydrogenase: zwf.
2) D-Glucono-1,5-lactone 6-phosphate <=> 6-Phospho-D-gluconate. D-Glucono-1,5-lactone 6-phosphate + H2O <=> 6-Phospho-D-gluconate (R02035, EC 3.1.1.31). Catalysed by 6-phosphogluconolactonase: SSUD9_1505.
3) 6-Phospho-D-gluconate <=> D-Ribulose 5-phosphate. 6-Phospho-D-gluconate + NADP+ <=> D-Ribulose 5-phosphate + CO2 + NADPH + H+ (R01528, EC 1.1.1.44). Catalysed by 6-phosphogluconate dehydrogenase: SSUD9_1741. Alternatively: 6-Phospho-D-gluconate + NAD+ <=> D-Ribulose 5-phosphate + CO2 + NADH + H+ (R10221, EC 1.1.1.343). Catalysed by 6-phosphogluconate dehydrogenase: SSUD9_1741.
4) D-Ribulose 5-phosphate <=> D-Xylulose 5-phosphate (R01529, EC 5.1.3.1). Catalysed by ribulose-phosphate 3-epimerase: rpe (SSUD9_2023).
5) From the product of step 3: D-Ribulose 5-phosphate <=> D-Ribose 5-phosphate. D-Ribose 5-phosphate <=> D-Ribulose 5-phosphate (R01056, EC 5.3.1.6). Catalysed by ribose 5-phosphate isomerase A: rpiA (SSUD9_1460).
6) D-Ribose 5-phosphate + D-Xylulose 5-phosphate <=> Sedoheptulose 7-phosphate + D-Glyceraldehyde 3-phosphate. Sedoheptulose 7-phosphate + D-Glyceraldehyde 3-phosphate <=> D-Ribose 5-phosphate + D-Xylulose 5-phosphate (R01641, EC 2.2.1.1). Catalysed by transketolase: SSUD9_0192, SSUD9_0193, SSUD9_2072.
7) Sedoheptulose 7-phosphate + D-Glyceraldehyde 3-phosphate <=> D-Erythrose 4-phosphate + D-Fructose 6-phosphate (R08575, EC 2.2.1.2). Catalysed by transaldolase: fsaA (SSUD9_0882).
8) D-Erythrose 4-phosphate + D-Xylulose 5-phosphate <=> D-Fructose 6-phosphate + D-Glyceraldehyde 3-phosphate. D-Fructose 6-phosphate + D-Glyceraldehyde 3-phosphate <=> D-Erythrose 4-phosphate + D-Xylulose 5-phosphate (R01067, EC 2.2.1.1). Catalysed by transketolase: SSUD9_0192, SSUD9_0193, SSUD9_2072.
9) D-Fructose 6-phosphate <=> alpha-D-Glucose 6-phosphate. alpha-D-Glucose 6-phosphate <=> D-Fructose 6-phosphate (R13199, EC 5.3.1.9). Catalysed by glucose-6-phosphate isomerase: pgi (SSUD9_2069).
10) alpha-D-Glucose 6-phosphate <=> beta-D-Glucose 6-phosphate (R02739, EC 5.3.1.9). Catalysed by glucose-6-phosphate isomerase: pgi.

Ascorbate degradation, ascorbate => D-xylulose-5P (module M00550, complete in this genome)
1) Ascorbate <=> L-Ascorbate 6-phosphate. Protein N(pi)-phospho-L-histidine + Ascorbate <=> Protein histidine + L-Ascorbate 6-phosphate (R07671, EC 2.7.1.194). Catalysed by ascorbate PTS system EIIA or EIIAB component: SSUD9_2079; ascorbate PTS system EIIB component: SSUD9_0190, SSUD9_2080; ascorbate PTS system EIIC component: SSUD9_0191, SSUD9_2081.
2) L-Ascorbate 6-phosphate <=> 3-Dehydro-L-gulonate 6-phosphate. L-Ascorbate 6-phosphate + H2O <=> 3-Dehydro-L-gulonate 6-phosphate (R07677, EC 3.1.1.-). Catalysed by L-ascorbate 6-phosphate lactonase: SSUD9_2073.
3) 3-Dehydro-L-gulonate 6-phosphate <=> L-Xylulose 5-phosphate. 3-Dehydro-L-gulonate 6-phosphate + H+ <=> L-Xylulose 5-phosphate + CO2 (R07125, EC 4.1.1.85). Catalysed by 3-dehydro-L-gulonate-6-phosphate decarboxylase: SSUD9_2078.
4) L-Xylulose 5-phosphate <=> L-Ribulose 5-phosphate. L-Ribulose 5-phosphate <=> L-Xylulose 5-phosphate (R03244, EC 5.1.3.22). Catalysed by L-ribulose-5-phosphate 3-epimerase: SSUD9_2077.
5) L-Ribulose 5-phosphate <=> D-Xylulose 5-phosphate (R05850, EC 5.1.3.4). Catalysed by L-ribulose-5-phosphate 4-epimerase: SSUD9_2076.

Phosphate acetyltransferase-acetate kinase pathway, acetyl-CoA => acetate (module M00579, complete in this genome)
1) Acetyl-CoA <=> Acetyl phosphate. Acetyl-CoA + Orthophosphate <=> CoA + Acetyl phosphate (R00230, EC 2.3.1.8). Catalysed by phosphate acetyltransferase: eutD (SSUD9_1236).
2) Acetyl phosphate <=> Acetate. ATP + Acetate <=> ADP + Acetyl phosphate (R00315, EC 2.7.2.1). Catalysed by acetate kinase: ackA (SSUD9_0143).

Reductive pentose phosphate cycle (Calvin cycle) (module M00165, partly present)
1) CO2 + D-Ribulose 1,5-bisphosphate <=> 3-Phospho-D-glycerate. Reaction R00024. No gene is listed for this step.
2) 3-Phospho-D-glycerate <=> 3-Phospho-D-glyceroyl phosphate. ATP + 3-Phospho-D-glycerate <=> ADP + 3-Phospho-D-glyceroyl phosphate (R01512, EC 2.7.2.3). Catalysed by phosphoglycerate kinase: pgk (SSUD9_0163).
3) 3-Phospho-D-glyceroyl phosphate <=> D-Glyceraldehyde 3-phosphate. D-Glyceraldehyde 3-phosphate + Orthophosphate + NAD+ <=> 3-Phospho-D-glyceroyl phosphate + NADH + H+ (R01061, EC 1.2.1.12). Catalysed by glyceraldehyde 3-phosphate dehydrogenase (phosphorylating): plr (SSUD9_0161).
4) D-Glyceraldehyde 3-phosphate <=> Glycerone phosphate (R01015, EC 5.3.1.1). Catalysed by triosephosphate isomerase (TIM): tpiA (SSUD9_0557).
5) D-Glyceraldehyde 3-phosphate + Glycerone phosphate <=> D-Fructose 1,6-bisphosphate. D-Fructose 1,6-bisphosphate <=> Glycerone phosphate + D-Glyceraldehyde 3-phosphate (R01068, EC 4.1.2.13). Catalysed by fructose-bisphosphate aldolase, class II: SSUD9_0366.
6) D-Fructose 1,6-bisphosphate <=> D-Fructose 6-phosphate. Reaction R00762. No gene is listed for this step.
7) D-Fructose 6-phosphate + D-Glyceraldehyde 3-phosphate <=> D-Erythrose 4-phosphate + D-Xylulose 5-phosphate. Reaction R01067 (SSUD9_0192, SSUD9_0193, SSUD9_2072), as in step 8 of module M00004.
8) D-Erythrose 4-phosphate + Glycerone phosphate <=> Sedoheptulose 1,7-bisphosphate. Sedoheptulose 1,7-bisphosphate <=> Glycerone phosphate + D-Erythrose 4-phosphate (R01829, EC 4.1.2.13). Catalysed by fructose-bisphosphate aldolase, class II: SSUD9_0366.
9) From the product of step 7: D-Erythrose 4-phosphate + D-Fructose 6-phosphate <=> Sedoheptulose 7-phosphate + D-Glyceraldehyde 3-phosphate. Reaction R08575 (fsaA), as in step 7 of module M00004.
10) From the product of step 8: Sedoheptulose 1,7-bisphosphate <=> Sedoheptulose 7-phosphate. Reaction R01845. No gene is listed for this step.
11) Sedoheptulose 7-phosphate + D-Glyceraldehyde 3-phosphate <=> D-Ribose 5-phosphate + D-Xylulose 5-phosphate. Reaction R01641 (SSUD9_0192, SSUD9_0193, SSUD9_2072), as in step 6 of module M00004.
12) D-Ribose 5-phosphate <=> D-Ribulose 5-phosphate. Reaction R01056 (rpiA), as in step 5 of module M00004.
13) From the product of step 11: D-Xylulose 5-phosphate <=> D-Ribulose 5-phosphate. Reaction R01529 (rpe), as in step 4 of module M00004.
14) D-Ribulose 5-phosphate <=> D-Ribulose 1,5-bisphosphate. Reaction R01523. No gene is listed for this step.

Semi-phosphorylative Entner-Doudoroff pathway, gluconate => glycerate-3P (module M00308, partly present)
1) D-Gluconic acid <=> 2-Dehydro-3-deoxy-D-gluconate. Reaction R01538. No gene is listed for this step.
2) 2-Dehydro-3-deoxy-D-gluconate <=> 2-Dehydro-3-deoxy-6-phospho-D-gluconate. ATP + 2-Dehydro-3-deoxy-D-gluconate <=> ADP + 2-Dehydro-3-deoxy-6-phospho-D-gluconate (R01541, EC 2.7.1.45). Catalysed by 2-dehydro-3-deoxygluconokinase: SSUD9_1328, SSUD9_1379.
3) 2-Dehydro-3-deoxy-6-phospho-D-gluconate <=> D-Glyceraldehyde 3-phosphate + Pyruvate (R05605, EC 4.1.2.14). Catalysed by 2-dehydro-3-deoxyphosphogluconate aldolase / (4S)-4-hydroxy-2-oxoglutarate aldolase: SSUD9_1325, SSUD9_1378.
4) D-Glyceraldehyde 3-phosphate <=> 3-Phospho-D-glyceroyl phosphate. Reaction R01061 (plr), as in step 3 of module M00165.
5) 3-Phospho-D-glyceroyl phosphate <=> 3-Phospho-D-glycerate. Reaction R01512 (pgk), as in step 2 of module M00165.

Further reactions
  Acetyl-CoA <=> Malonyl-CoA. ATP + Acetyl-CoA + HCO3- <=> ADP + Orthophosphate + Malonyl-CoA (R00742, EC 6.4.1.2). Catalysed by acetyl-CoA carboxylase, biotin carboxylase subunit: accC (SSUD9_1805); acetyl-CoA carboxylase carboxyl transferase subunit alpha: accA (SSUD9_1803); acetyl-CoA carboxylase carboxyl transferase subunit beta: accD (SSUD9_1804); acetyl-CoA carboxylase biotin carboxyl carrier protein: fabE (SSUD9_1807).
  Acetoacetyl-CoA <=> Acetyl-CoA. 2 Acetyl-CoA <=> CoA + Acetoacetyl-CoA (R00238, EC 2.3.1.9). Catalysed by acetyl-CoA C-acetyltransferase: atoB (SSUD9_1649).
  2-Hydroxymuconate <=> gamma-Oxalocrotonate (R03966, EC 5.3.2.6). Catalysed by 4-oxalocrotonate tautomerase: SSUD9_0990.
  Acetaldehyde <=> Acetyl-CoA. Acetaldehyde + CoA + NAD+ <=> Acetyl-CoA + NADH + H+ (R00228, EC 1.2.1.10). Catalysed by acetaldehyde dehydrogenase / alcohol dehydrogenase: SSUD9_0306.
  2-Hydroxy-5-methyl-cis,cis-muconate <=> 2-Oxo-5-methyl-cis-muconate (R05389, EC 5.3.2.6). Catalysed by 4-oxalocrotonate tautomerase: SSUD9_0990.
  Phosphoenolpyruvate <=> Oxaloacetate. Orthophosphate + Oxaloacetate <=> H2O + Phosphoenolpyruvate + CO2 (R00345, EC 4.1.1.31). Catalysed by phosphoenolpyruvate carboxylase: ppc (SSUD9_0553).
  2-Oxoglutarate <=> Isocitrate. Isocitrate + NADP+ <=> 2-Oxoglutarate + CO2 + NADPH + H+ (R00267, EC 1.1.1.42). Catalysed by isocitrate dehydrogenase: icd (SSUD9_1361).
  Isocitrate <=> cis-Aconitate. Isocitrate <=> cis-Aconitate + H2O (R01900, EC 4.2.1.3). Catalysed by aconitate hydratase: acnA (SSUD9_1363).
  cis-Aconitate <=> Citrate. Citrate <=> cis-Aconitate + H2O (R01325, EC 4.2.1.3). Catalysed by aconitate hydratase: acnA.
  Oxaloacetate + Acetyl-CoA <=> Citrate. Citrate + CoA <=> Acetyl-CoA + H2O + Oxaloacetate (R00351, EC 2.3.3.1, 2.3.3.5). Catalysed by citrate synthase: citZ (SSUD9_1362).
  Isocitrate <=> Oxalosuccinate. Isocitrate + NADP+ <=> Oxalosuccinate + NADPH + H+ (R01899, EC 1.1.1.42). Catalysed by isocitrate dehydrogenase: icd.
  Oxalosuccinate <=> 2-Oxoglutarate. Oxalosuccinate <=> 2-Oxoglutarate + CO2 (R00268, EC 1.1.1.42). Catalysed by isocitrate dehydrogenase: icd.
  2-Oxoglutarate <=> L-Glutamate. L-Glutamate + NADP+ + H2O <=> 2-Oxoglutarate + Ammonia + NADPH + H+ (R00248, EC 1.4.1.4). Catalysed by glutamate dehydrogenase (NADP+): gdh (SSUD9_0274).
  Glycine <=> L-Serine. 5,10-Methylenetetrahydrofolate + Glycine + H2O <=> Tetrahydrofolate + L-Serine (R00945, EC 2.1.2.1). Catalysed by glycine hydroxymethyltransferase: SSUD9_0763, glyA (SSUD9_0998).
  D-Glycerate <=> 2-Phospho-D-glycerate. D-Glycerate + ATP <=> 2-Phospho-D-glycerate + ADP (R08572, EC 2.7.1.165). Catalysed by glycerate 2-kinase: SSUD9_1514.
  2-Phospho-D-glycerate <=> Phosphoenolpyruvate. 2-Phospho-D-glycerate <=> Phosphoenolpyruvate + H2O (R00658, EC 4.2.1.11). Catalysed by enolase 1/2/3: eno (SSUD9_1510).
  Formate + Tetrahydrofolate <=> 10-Formyltetrahydrofolate. Tetrahydrofolate + Formate + ATP <=> ADP + Orthophosphate + 10-Formyltetrahydrofolate (R00943, EC 6.3.4.3). Catalysed by formate--tetrahydrofolate ligase: fhs (SSUD9_0864).
  10-Formyltetrahydrofolate <=> 5,10-Methenyltetrahydrofolate. 5,10-Methenyltetrahydrofolate + H2O <=> 10-Formyltetrahydrofolate + H+ (R01655, EC 3.5.4.9). Catalysed by methylenetetrahydrofolate dehydrogenase (NADP+) / methenyltetrahydrofolate cyclohydrolase: folD (SSUD9_0520).
  5,10-Methenyltetrahydrofolate <=> 5,10-Methylenetetrahydrofolate. 5,10-Methylenetetrahydrofolate + NADP+ <=> 5,10-Methenyltetrahydrofolate + NADPH (R01220, EC 1.5.1.5). Catalysed by methylenetetrahydrofolate dehydrogenase (NADP+) / methenyltetrahydrofolate cyclohydrolase: folD.
  5,10-Methylenetetrahydrofolate <=> 5-Methyltetrahydrofolate. 5-Methyltetrahydrofolate + NAD+ <=> 5,10-Methylenetetrahydrofolate + NADH + H+ (R07168, EC 1.5.1.54). Catalysed by methylenetetrahydrofolate reductase (NADH): metF (SSUD9_1782).
  L-Aspartate <=> 4-Phospho-L-aspartate. ATP + L-Aspartate <=> ADP + 4-Phospho-L-aspartate (R00480, EC 2.7.2.4). Catalysed by aspartate kinase: SSUD9_1817.
  4-Phospho-L-aspartate <=> L-Aspartate 4-semialdehyde. L-Aspartate 4-semialdehyde + Orthophosphate + NADP+ <=> 4-Phospho-L-aspartate + NADPH + H+ (R02291, EC 1.2.1.11). Catalysed by aspartate-semialdehyde dehydrogenase: asd (SSUD9_0885).
  D-Galacturonate <=> D-Tagaturonate (R01983, EC 5.3.1.12). Catalysed by glucuronate isomerase: uxaC (SSUD9_1324).
  D-Fructose 6-phosphate <=> D-Fructose 1,6-bisphosphate. ATP + D-Fructose 6-phosphate <=> ADP + D-Fructose 1,6-bisphosphate (R00756, EC 2.7.1.11). Catalysed by 6-phosphofructokinase 1: pfk (SSUD9_1430).
  (Z)-But-2-ene-1,2,3-tricarboxylate <=> (2S,3R)-3-Hydroxybutane-1,2,3-tricarboxylate. (2S,3R)-3-Hydroxybutane-1,2,3-tricarboxylate <=> (Z)-But-2-ene-1,2,3-tricarboxylate + H2O (R04425, EC 4.2.1.99). Catalysed by aconitate hydratase A / 2-methylisocitrate dehydratase: acnA.
  Pyruvate <=> Phosphoenolpyruvate. ATP + Pyruvate <=> ADP + Phosphoenolpyruvate (R00200, EC 2.7.1.40). Catalysed by pyruvate kinase: SSUD9_1429.
  Pyruvate <=> Acetyl-CoA. Pyruvate + CoA + NAD+ <=> Acetyl-CoA + CO2 + NADH + H+ (R00209, EC 1.2.1.104). Catalysed by pyruvate dehydrogenase E1 component subunit alpha: pdhA (SSUD9_1866); pyruvate dehydrogenase E1 component subunit beta: pdhB (SSUD9_1865); dihydrolipoyl dehydrogenase: acoL (SSUD9_1863); pyruvate dehydrogenase E2 component (dihydrolipoyllysine-residue acetyltransferase): SSUD9_1864.
  Pyruvate <=> Acetyl-CoA. Acetyl-CoA + Formate <=> CoA + Pyruvate (R00212, EC 2.3.1.54). Catalysed by formate C-acetyltransferase: pfl (SSUD9_0205).
  2-Oxoglutarate <=> Succinyl-CoA. 2-Oxoglutarate + CoA + NAD+ <=> Succinyl-CoA + CO2 + NADH + H+ (R08549, EC 1.2.1.105). Catalysed by dihydrolipoyl dehydrogenase: acoL.
  3-Phospho-D-glycerate <=> 3-Phosphonooxypyruvate. 3-Phospho-D-glycerate + NAD+ <=> 3-Phosphonooxypyruvate + NADH + H+ (R01513, EC 1.1.1.95). Catalysed by D-3-phosphoglycerate dehydrogenase / 2-oxoglutarate reductase: SSUD9_0838.
  D-Ribose 5-phosphate <=> 5-Phospho-alpha-D-ribose 1-diphosphate. ATP + D-Ribose 5-phosphate <=> AMP + 5-Phospho-alpha-D-ribose 1-diphosphate (R01049, EC 2.7.6.1). Catalysed by ribose-phosphate pyrophosphokinase: SSUD9_0023, SSUD9_1241.
  L-Serine <=> O-Acetyl-L-serine. L-Serine + Acetyl-CoA <=> O-Acetyl-L-serine + CoA (R00586, EC 2.3.1.30). Catalysed by serine O-acetyltransferase: cysE (SSUD9_1948).
  Hydrogen sulfide + O-Acetyl-L-serine <=> Acetate + L-Cysteine. O-Acetyl-L-serine + Hydrogen sulfide <=> L-Cysteine + Acetate (R00897, EC 2.5.1.47). Catalysed by cysteine synthase: cysM (SSUD9_0454).
  L-Serine <=> 5,10-Methylenetetrahydromethanopterin. L-Serine + 5,6,7,8-Tetrahydromethanopterin <=> 5,10-Methylenetetrahydromethanopterin + Glycine + H2O (R09099, EC 2.1.2.1). Catalysed by glycine hydroxymethyltransferase: SSUD9_0763, glyA.
  2-Phospho-D-glycerate <=> 3-Phospho-D-glycerate (R01518, EC 5.4.2.11). Catalysed by 2,3-bisphosphoglycerate-dependent phosphoglycerate mutase: gpmA (SSUD9_1648).
  alpha-D-Glucose 6-phosphate <=> beta-D-Fructose 6-phosphate (R02740, EC 5.3.1.9). Catalysed by glucose-6-phosphate isomerase: pgi.
  L-Aspartate 4-semialdehyde <=> (2S,4S)-4-Hydroxy-2,3,4,5-tetrahydrodipicolinate. L-Aspartate 4-semialdehyde + Pyruvate <=> (2S,4S)-4-Hydroxy-2,3,4,5-tetrahydrodipicolinate + H2O (R10147, EC 4.3.3.7). Catalysed by 4-hydroxy-tetrahydrodipicolinate synthase: SSUD9_0886.
  Ammonia <=> L-Glutamine. ATP + L-Glutamate + Ammonia <=> ADP + Orthophosphate + L-Glutamine (R00253, EC 6.3.1.2). Catalysed by glutamine synthetase: glnA (SSUD9_0166).
  Acrylic acid <=> Acrylamide. Acrylic acid + Ammonia <=> Acrylamide + H2O (R05551, EC 3.5.1.4). Catalysed by amidase: SSUD9_0333.
  3'-Phosphoadenylyl sulfate <=> Adenylyl sulfate. 3'-Phosphoadenylyl sulfate + H2O <=> Adenylyl sulfate + Orthophosphate (R00508, EC 3.1.3.7). Catalysed by bifunctional oligoribonuclease and PAP phosphatase NrnA: SSUD9_1524.
  O-Succinyl-L-homoserine + Hydrogen sulfide <=> L-Homocysteine + Succinate (R01288, EC 2.5.1.48). Catalysed by cystathionine gamma-synthase: SSUD9_1554.
  Carbamoyl phosphate <=> Ammonia + CO2. ATP + Ammonia + HCO3- <=> ADP + Carbamoyl phosphate + H2O (R00150, EC 2.7.2.2). Catalysed by carbamate kinase: SSUD9_0791.
  D-Glucose 1-phosphate <=> UDP-glucose. UTP + D-Glucose 1-phosphate <=> Diphosphate + UDP-glucose (R00289, EC 2.7.7.9). Catalysed by UTP--glucose-1-phosphate uridylyltransferase: SSUD9_2062.
  UDP-glucose <=> UDP-glucuronate. UDP-glucose + H2O + 2 NAD+ <=> UDP-glucuronate + 2 NADH + 2 H+ (R00286, EC 1.1.1.22). Catalysed by UDPglucose 6-dehydrogenase: SSUD9_0753.
  O-Phospho-L-serine <=> L-Serine. O-Phospho-L-serine + H2O <=> L-Serine + Orthophosphate (R00582, EC 3.1.3.3). Catalysed by phosphoserine phosphatase: SSUD9_1516.
  Ethanol <=> Acetaldehyde. Ethanol + NAD+ <=> Acetaldehyde + NADH + H+ (R00754, EC 1.1.1.1). Catalysed by acetaldehyde dehydrogenase / alcohol dehydrogenase: SSUD9_0306; alcohol dehydrogenase, propanol-preferring: adhP (SSUD9_0305).
  D-Fructose 1-phosphate <=> Glycerone phosphate. D-Fructose 1-phosphate <=> Glycerone phosphate + D-Glyceraldehyde (R02568, EC 4.1.2.13). Catalysed by fructose-bisphosphate aldolase, class II: SSUD9_0366.
  alpha-D-Glucose <=> beta-D-Glucose (R01602, EC 5.1.3.3). Catalysed by aldose 1-epimerase: SSUD9_0473.
  beta-D-Glucose <=> beta-D-Glucose 6-phosphate. ATP + beta-D-Glucose <=> ADP + beta-D-Glucose 6-phosphate (R01600, EC 2.7.1.2). Catalysed by glucokinase: glkA1 (SSUD9_0980).
  alpha-D-Glucose <=> alpha-D-Glucose 6-phosphate. ATP + alpha-D-Glucose <=> ADP + alpha-D-Glucose 6-phosphate (R01786, EC 2.7.1.2). Catalysed by glucokinase: glkA1.
  D-Glucose 1-phosphate <=> alpha-D-Glucose 6-phosphate (R00959, EC 5.4.2.2). Catalysed by phosphoglucomutase: SSUD9_0860.
  Butanal <=> Butanoyl-CoA. Butanal + CoA + NAD+ <=> Butanoyl-CoA + NADH + H+ (R01172, EC 1.2.1.10). Catalysed by acetaldehyde dehydrogenase / alcohol dehydrogenase: SSUD9_0306.
  Benzoyl phosphate <=> Benzoate. Benzoyl phosphate + H2O <=> Benzoate + Orthophosphate (R01421, EC 3.6.1.7). Catalysed by acylphosphatase: SSUD9_1722.
  D-Glucuronate <=> D-Fructuronate (R01482, EC 5.3.1.12). Catalysed by glucuronate isomerase: uxaC.
  L-Homoserine <=> O-Phospho-L-homoserine. ATP + L-Homoserine <=> ADP + O-Phospho-L-homoserine (R01771, EC 2.7.1.39). Catalysed by homoserine kinase: thrB (SSUD9_0951).
  O-Phospho-L-homoserine <=> L-Threonine. O-Phospho-L-homoserine + H2O <=> L-Threonine + Orthophosphate (R01466, EC 4.2.3.1). Catalysed by threonine synthase: SSUD9_0307.
  L-Threonine <=> Glycine. L-Threonine <=> Glycine + Acetaldehyde (R00751, EC 4.1.2.48). Catalysed by threonine aldolase: SSUD9_0924.
  L-Homoserine <=> L-Aspartate 4-semialdehyde. L-Homoserine + NAD+ <=> L-Aspartate 4-semialdehyde + NADH + H+ (R01773, EC 1.1.1.3). Catalysed by homoserine dehydrogenase: hom (SSUD9_0950).
  L-Homoserine <=> L-Aspartate 4-semialdehyde. L-Homoserine + NADP+ <=> L-Aspartate 4-semialdehyde + NADPH + H+ (R01775, EC 1.1.1.3). Catalysed by homoserine dehydrogenase: hom.
  L-Homoserine <=> O-Succinyl-L-homoserine. Succinyl-CoA + L-Homoserine <=> CoA + O-Succinyl-L-homoserine (R01777, EC 2.3.1.46). Catalysed by homoserine O-succinyltransferase/O-acetyltransferase: SSUD9_0686.
  L-Rhamnulose <=> L-Rhamnulose 1-phosphate. ATP + L-Rhamnulose <=> ADP + L-Rhamnulose 1-phosphate (R03014, EC 2.7.1.5). Catalysed by rhamnulokinase: SSUD9_1205.
  (S)-Lactate <=> Pyruvate. (S)-Lactate + NAD+ <=> Pyruvate + NADH + H+ (R00703, EC 1.1.1.27). Catalysed by L-lactate dehydrogenase: ldh (SSUD9_1250).
  N-Succinyl-LL-2,6-diaminoheptanedioate <=> LL-2,6-Diaminoheptanedioate. N-Succinyl-LL-2,6-diaminoheptanedioate + H2O <=> Succinate + LL-2,6-Diaminoheptanedioate (R02734, EC 3.5.1.18). Catalysed by succinyl-diaminopimelate desuccinylase: SSUD9_0793, SSUD9_1778.
  meso-2,6-Diaminoheptanedioate <=> L-Lysine. meso-2,6-Diaminoheptanedioate <=> L-Lysine + CO2 (R00451, EC 4.1.1.20). Catalysed by diaminopimelate decarboxylase: SSUD9_1717.
  L-Fucose <=> L-Fuculose (R03163, EC 5.3.1.25, 5.3.1.3). Catalysed by L-fucose/D-arabinose isomerase: SSUD9_1194.
  L-Fuculose 1-phosphate <=> (S)-Lactaldehyde + Glycerone phosphate. L-Fuculose 1-phosphate <=> Glycerone phosphate + (S)-Lactaldehyde (R02262, EC 4.1.2.17). Catalysed by L-fuculose-phosphate aldolase: SSUD9_1204.
  D-Fructose <=> D-Fructose 1-phosphate. Protein N(pi)-phospho-L-histidine + D-Fructose <=> Protein histidine + D-Fructose 1-phosphate (R03232, EC 2.7.1.202). Catalysed by fructose PTS system EIIBC or EIIC component: fruA (SSUD9_0973).
  O-Phospho-L-serine <=> 3-Phosphonooxypyruvate. O-Phospho-L-serine + 2-Oxoglutarate <=> 3-Phosphonooxypyruvate + L-Glutamate (R04173, EC 2.6.1.52). Catalysed by phosphoserine aminotransferase: serC (SSUD9_0836).
  2,3,4,5-Tetrahydrodipicolinate <=> (2S,4S)-4-Hydroxy-2,3,4,5-tetrahydrodipicolinate. 2,3,4,5-Tetrahydrodipicolinate + NAD+ + H2O <=> (2S,4S)-4-Hydroxy-2,3,4,5-tetrahydrodipicolinate + NADH + H+ (R04198, EC 1.17.1.8). Catalysed by 4-hydroxy-tetrahydrodipicolinate reductase: dapB (SSUD9_0976).
  2,3,4,5-Tetrahydrodipicolinate <=> (2S,4S)-4-Hydroxy-2,3,4,5-tetrahydrodipicolinate. 2,3,4,5-Tetrahydrodipicolinate + NADP+ + H2O <=> (2S,4S)-4-Hydroxy-2,3,4,5-tetrahydrodipicolinate + NADPH + H+ (R04199, EC 1.17.1.8). Catalysed by 4-hydroxy-tetrahydrodipicolinate reductase: dapB.
  2,3,4,5-Tetrahydrodipicolinate <=> N-Succinyl-2-L-amino-6-oxoheptanedioate. Succinyl-CoA + 2,3,4,5-Tetrahydrodipicolinate + H2O <=> CoA + N-Succinyl-2-L-amino-6-oxoheptanedioate (R04365, EC 2.3.1.117). Catalysed by 2,3,4,5-tetrahydropyridine-2,6-dicarboxylate N-succinyltransferase: SSUD9_2066.
  trans-3-Chloro-2-propene-1-ol <=> trans-3-Chloroallyl aldehyde. trans-3-Chloro-2-propene-1-ol + NAD+ <=> trans-3-Chloroallyl aldehyde + NADH + H+ (R05233, EC 1.1.1.1). Catalysed by acetaldehyde dehydrogenase / alcohol dehydrogenase: SSUD9_0306; alcohol dehydrogenase, propanol-preferring: adhP.
  cis-3-Chloro-2-propene-1-ol <=> cis-3-Chloroallyl aldehyde. cis-3-Chloro-2-propene-1-ol + NAD+ <=> cis-3-Chloroallyl aldehyde + NADH + H+ (R05234, EC 1.1.1.1). Catalysed by acetaldehyde dehydrogenase / alcohol dehydrogenase: SSUD9_0306; alcohol dehydrogenase, propanol-preferring: adhP.
  D-Mannonate <=> 2-Dehydro-3-deoxy-D-gluconate. D-Mannonate <=> 2-Dehydro-3-deoxy-D-gluconate + H2O (R05606, EC 4.2.1.8). Catalysed by mannonate dehydratase: uxuA (SSUD9_1323).
  1-Hydroxymethylnaphthalene <=> 1-Naphthaldehyde. 1-Hydroxymethylnaphthalene + NAD+ <=> 1-Naphthaldehyde + NADH + H+ (R06917, EC 1.1.1.1). Catalysed by acetaldehyde dehydrogenase / alcohol dehydrogenase: SSUD9_0306; alcohol dehydrogenase, propanol-preferring: adhP.
  (2-Naphthyl)methanol <=> 2-Naphthaldehyde. (2-Naphthyl)methanol + NAD+ <=> 2-Naphthaldehyde + NADH + H+ (R06927, EC 1.1.1.1). Catalysed by acetaldehyde dehydrogenase / alcohol dehydrogenase: SSUD9_0306; alcohol dehydrogenase, propanol-preferring: adhP.
  2-Phenylacetamide <=> Phenylacetic acid. 2-Phenylacetamide + H2O <=> Phenylacetic acid + Ammonia (R02540, EC 3.5.1.4). Catalysed by amidase: SSUD9_0333.
  Benzamide <=> Benzoate. Benzamide + H2O <=> Benzoate + Ammonia (R05590, EC 3.5.1.4). Catalysed by amidase: SSUD9_0333.

Other genes on the map
  SSUD9_1203: RbsD or FucU transport [K02431; EC 5.1.3.29]

Modules complete in this genome
  Pentose phosphate pathway (Pentose phosphate cycle) (M00004)
  Pentose phosphate pathway, oxidative phase, glucose-6P => ribulose-5P (M00006)
  Pentose phosphate pathway, non-oxidative phase, fructose-6P => ribose-5P (M00007)
  Ascorbate degradation, ascorbate => D-xylulose-5P (M00550)
  Phosphate acetyltransferase-acetate kinase pathway, acetyl-CoA => acetate (M00579)
